AGORA2 Helicobacter pylori GAM118Bi: Thiamine metabolism
Organism: Helicobacter pylori GAM118Bi
7 reactions and 10 genes.
Reactions are grouped by the subsystem they have in other AGORA2 strains.

- 4-Methyl-5-(2-hydroxyethyl)-thiazole + ATP → 4-Methyl-5-(2-phosphoethyl)-thiazole + ADP + H+ in the cytoplasm. hydroxyethylthiazole kinase (EC 2.7.1.50), encoded by WP_001935906.1 or HMPREF1399_RS07645.
- 2-Methyl-4-amino-5-hydroxymethylpyrimidine diphosphate + 4-Methyl-5-(2-phosphoethyl)-thiazole + H+ → Diphosphate + Thiamin monophosphate in the cytoplasm. thiamine-phosphate diphosphorylase (EC 2.5.1.3), encoded by HMPREF1399_RS07635.
- 2-Methyl-4-amino-5-hydroxymethylpyrimidine diphosphate + 4-Methyl-5-[2-(phosphonooxy)ethyl]-1,3-thiazole-2-carboxylate + 2 H+ ⇌ CO2 + Diphosphate + Thiamin monophosphate in the cytoplasm. Thiamine-phosphate diphosphorylase, encoded by 1159027.3.1281_5.peg.
- 4-Amino-5-hydroxymethyl-2-methylpyrimidine + ATP → 4-Amino-2-methyl-5-phosphomethylpyrimidine + ADP + H+ in the cytoplasm. hydroxymethylpyrimidine kinase (ATP) (EC 2.7.1.49), encoded by HMPREF1399_RS07640.
- 4-Amino-2-methyl-5-phosphomethylpyrimidine + ATP → 2-Methyl-4-amino-5-hydroxymethylpyrimidine diphosphate + ADP in the cytoplasm. phosphomethylpyrimidine kinase (EC 2.7.4.7), encoded by 1159027.3.1282_18.peg.
- ATP + L-cysteine + 1-deoxy-D-xylulose 5-phosphate + L-tyrosine → 4-Hydroxy-benzyl alcohol + 4-Methyl-5-(2-phosphoethyl)-thiazole + L-alanine + AMP + CO2 + H2O + H+ + Diphosphate in the cytoplasm. thiazole phosphate synthesis, encoded by unknown genes and (HMPREF1399_RS10000 or HMPREF1399_RS10200) and HMPREF1399_RS07485 and unknown genes.
- ATP + Thiamin → AMP + H+ + Thiamine diphosphate in the cytoplasm. Thiamin Pyrophosphokinase (Ec 2.7.6.2), encoded by HMPREF1399_RS03970.